# Cardiolipin Biosynthesis CL(18:4(6Z,9Z,12Z,15Z)/22:5(4Z,7Z,10Z,13Z,16Z)/22:5(7Z,10Z,13Z,16Z,19Z)/18:1(9Z)) (SMP0253513)

Organism: Homo sapiens
Category: Metabolite Pathway / Metabolic

## Description
Cardiolipin (CL) is an important component of the inner mitochondrial membrane where it constitutes about 20% of the total lipid composition. It is essential for the optimal function of numerous enzymes that are involved in mitochondrial energy metabolism (Wikipedia). Cardiolipin biosynthesis occurs mainly in the mitochondria, but there also exists an alternative synthesis route for CDP-diacylglycerol that takes place in the endoplasmic reticulum. This second route may supplement this pathway. All membrane-localized enzymes are coloured dark green in the image. First, dihydroxyacetone phosphate (or glycerone phosphate) from glycolysis is used by the cytosolic enzyme glycerol-3-phosphate dehydrogenase [NAD(+)] to synthesize sn-glycerol 3-phosphate. Second, the mitochondrial outer membrane enzyme glycerol-3-phosphate acyltransferase esterifies an acyl-group to the sn-1 position of sn-glycerol 3-phosphate to form 1-acyl-sn-glycerol 3-phosphate (lysophosphatidic acid or LPA). Third, the enzyme 1-acyl-sn-glycerol-3-phosphate acyltransferase converts LPA into phosphatidic acid (PA or 1,2-diacyl-sn-glycerol 3-phosphate) by esterifying an acyl-group to the sn-2 position of the glycerol backbone. PA is then transferred to the inner mitochondrial membrane to continue cardiolipin synthesis. Fourth, magnesium-dependent phosphatidate cytidylyltransferase catalyzes the conversion of PA into CDP-diacylglycerol. Fifth, CDP-diacylglycerol--glycerol-3-phosphate 3-phosphatidyltransferase synthesizes phosphatidylglycerophosphate (PGP). Sixth, phosphatidylglycerophosphatase and protein-tyrosine phosphatase dephosphorylates PGP to form phosphatidylglycerol (PG). Last, cardiolipin synthase catalyzes the synthesis of cardiolipin by transferring a phosphatidyl group from a second CDP-diacylglycerol to PG. It requires a divalent metal cation cofactor.

## Reactions among these elements
1. Dihydroxyacetone phosphate + NADH => Glycerol 3-phosphate + NAD; catalyst: Glycerol-3-phosphate dehydrogenase [NAD(+)], cytoplasmic (GPD1)
2. Stearidonoyl-CoA + Glycerol 3-phosphate => Coenzyme A + LysoPA(18:4(6Z,9Z,12Z,15Z)/0:0); catalyst: Glycerol-3-phosphate acyltransferase (GPAM)
3. LysoPA(18:4(6Z,9Z,12Z,15Z)/0:0) + Osbondoyl-CoA => Coenzyme A + PA(18:4(6Z,9Z,12Z,15Z)/22:5(4Z,7Z,10Z,13Z,16Z)); catalyst: 1-Acyl-sn-glycerol-3-phosphate acyltransferase epsilon

## Proteins
Glycerol-3-phosphate dehydrogenase [NAD(+)], cytoplasmic (GPD1, P21695); 1-Acyl-sn-glycerol-3-phosphate acyltransferase epsilon (AGPAT5, Q9NUQ2); Phosphatidate cytidylyltransferase 2 (CDS2, O95674); CDP-diacylglycerol--glycerol-3-phosphate 3-phosphatidyltransferase, mitochondrial (PGS1, Q32NB8); Phosphatidylglycerophosphatase and protein-tyrosine phosphatase 1 (PTPMT1, Q8WUK0); Cardiolipin synthase (CRLS1, Q9UJA2); Glycerol-3-phosphate acyltransferase

## Genes in the diagram
GPAM

## Metabolites
CDP-DG(22:5(7Z,10Z,13Z,16Z,19Z)/18:1(9Z)); Coenzyme A; Cytidine monophosphate; Cytidine triphosphate; Dihydroxyacetone phosphate; Glycerol 3-phosphate; Hydrogen Ion; LysoPA(18:4(6Z,9Z,12Z,15Z)/0:0); NAD; NADH; Osbondoyl-CoA; PA(18:4(6Z,9Z,12Z,15Z)/22:5(4Z,7Z,10Z,13Z,16Z)); PG(16:0/16:0); Phosphate; Pyrophosphate; Stearidonoyl-CoA; Water

## References
PMID 16678169, PMID 21173190, PMID 22409430, PMID 16460752, PMID 24549054, PMID 7772607, PMID 14702039, PMID 17974005